genome-scale metabolic model for Pseudomonas aeruginosa PAO1 (medeirosfilho1/Integration-paeruginosa): Lipopolysaccharide biosynthesis (part 1 of 19)
Organism: Pseudomonas aeruginosa PAO1
1187 reactions and 49 genes.

reaction | equation | compartment | EC | gene rule | PMID
rxn01117: D-Arabinose-5-phosphate ketol-isomerase | D-Ribulose5-phosphate <-> D-Arabinose5-phosphate | cytosol | 5.3.1.13 | PA4457 | -
rxn03917: sedoheptulose 7-phosphate isomerase | Sedoheptulose7-phosphate <-> D-Glycero-D-manno-heptose7-phosphate | cytosol | 5.3.1.28 | PA4425 | -
rxn03918: D-glycero-D-manno-heptose 7-phosphate kinase | ATP + D-Glycero-D-manno-heptose7-phosphate <-> ADP + D-Glycero-D-manno-heptose1-7-bisphosphate | cytosol | 2.7.1.167 | rfaE [PA4996] | -
rxn03919: D-glycero-D-manno-heptose 1,7-bisphosphate phosphatase | H2O + D-Glycero-D-manno-heptose1-7-bisphosphate -> Phosphate + H+ + D-Glycero-D-manno-heptose1-phosphate | cytosol | 3.1.3.82 | PA0006 | -
rxn03916: D-glycero-D-manno-hepose 1-phosphate adenyltransferase | ATP + D-Glycero-D-manno-heptose1-phosphate <-> PPi + ADP-D-glycero-D-manno-heptose | cytosol | 2.7.7.70 | rfaE [PA4996] | -
rxn03511: ADP-D-glycero-D-manno-heptose 6-epimerase | ADP-D-glycero-D-manno-heptose <-> ADP-L-glycero-D-manno-heptose | cytosol | 5.1.3.20 | rfaD [PA3337] | -
rxn99002: Heptosyltransferase II | ADP-L-glycero-D-manno-heptose + Pseudomonas aeruginosa LPS core precursor 1 + KDO2-lipidA -> ADP + Pseudomonas aeruginosa LPS core precursor 2 + KDO2-lipidA | cytosol | - | waaF [PA5012] | -
rxn99704: Pseudomonas LPS carbamoyltransferase | Carbamoylphosphate + Pseudomonas aeruginosa LPS core precursor 2 + KDO2-lipidA -> Phosphate + Pseudomonas aeruginosa LPS core precursor 3 + KDO2-lipidA | cytosol | - | PA5005 | -
rxn99705: Pseudomonas LPS carbamoylkinase | 3 ATP + Pseudomonas aeruginosa LPS core precursor 3 + KDO2-lipidA -> 3 ADP + 3 H+ + Pseudomonas aeruginosa LPS core precursor 4 + KDO2-lipidA | cytosol | - | (PA5008) or (waaP [PA5009]) | -
rxn99706: Pseudomonas LPS galactosetransferase | UDP-galactose + Pseudomonas aeruginosa LPS core precursor 4 + KDO2-lipidA -> UDP + Pseudomonas aeruginosa LPS core precursor 5 + KDO2-lipidA | cytosol | - | waaG [PA5010] | -
rxn13869: b-D-glucosyltransferase | UDP-glucose + Pseudomonas aeruginosa LPS core precursor 5 + KDO2-lipidA -> UDP + Pseudomonas aeruginosa LPS core precursor 6 + KDO2-lipidA | cytosol | - | PA5004 | -
rxn99707: Pseudomonas LPS alaninetransferase | Pseudomonas aeruginosa LPS core precursor 6 + KDO2-lipidA + L-Alanyl-tRNA -> Pseudomonas aeruginosa LPS core precursor 7 + KDO2-lipidA + tRNA(Ala) | cytosol | - | null | -
rxn99708: Pseudomonas LPS beta-D-glucose 1,3-transferase | UDP-glucose + Pseudomonas aeruginosa LPS core precursor 7 + KDO2-lipidA -> UDP + Pseudomonas aeruginosa LPS core + KDO2-lipidA | cytosol | - | null | -
rxn99709: Pseudomonas LPS glucose 1,6-transferase | UDP-glucose + Pseudomonas aeruginosa LPS core + KDO2-lipidA -> UDP + Pseudomonas aeruginosa LPS core precursor 9 + KDO2-lipidA | cytosol | - | null | -
rxn99710: Pseudomonasaerugionosa LPS L-Rhamnose 1,3-transferase | dTDP-4-oxo-L-rhamnose + Pseudomonas aeruginosa LPS core precursor 9 + KDO2-lipidA -> H+ + dTDP + Pseudomonas aeruginosa LPS - glycoform2 | cytosol | - | wapR [PA5000] | -
rxn99711: Pseudomonasaerugionosa LPS L-Rhamnose 1,6-transferase | dTDP-4-oxo-L-rhamnose + Pseudomonas aeruginosa LPS core precursor 9 + KDO2-lipidA -> H+ + dTDP + Pseudomonas aeruginosa LPS - glycoform1 | cytosol | - | migA [PA0705] | -
rxn99003: Heptosyltransferase I | ADP-L-glycero-D-manno-heptose + Pseudomonas aeruginosa KDO2-lipidA -> ADP + Pseudomonas aeruginosa LPS core precursor 1 + KDO2-lipidA | cytosol | - | waaC [PA5011] | -
rxn80339: Heptosyltransferase II||modified Lipid A|GlcNI-C2-C12:0|GlcNI-C3-C10:0|GlcNII-C2prime-C12:0|GlcNII-C3prime-C10:0|no AraN | ADP-L-glycero-D-manno-heptose + Pseudomonas aeruginosa LPS - glycoform1||modified Lipid A|GlcNI-C2-C12:0|GlcNI-C3-C10:0|GlcNII-C2prime-C12:0|GlcNII-C3prime-C10:0|no AraN -> ADP + Pseudomonas aeruginosa LPS core precursor 8 + KDO2-lipidA||modified Lipid A|GlcNI-C2-C12:0|GlcNI-C3-C10:0|GlcNII-C2prime-C12:0|GlcNII-C3prime-C10:0|no AraN | cytosol | - | waaF [PA5012] | -
rxn80341: Pseudomonas LPS carbamoyltransferase||modified Lipid A|GlcNI-C2-C12:0|GlcNI-C3-C10:0|GlcNII-C2prime-C12:0|GlcNII-C3prime-C10:0|no AraN | Carbamoylphosphate + Pseudomonas aeruginosa LPS core precursor 8 + KDO2-lipidA||modified Lipid A|GlcNI-C2-C12:0|GlcNI-C3-C10:0|GlcNII-C2prime-C12:0|GlcNII-C3prime-C10:0|no AraN -> Phosphate + Pseudomonas aeruginosa LPS core precursor 4 + KDO2-lipidA||modified Lipid A|GlcNI-C2-C12:0|GlcNI-C3-C10:0|GlcNII-C2prime-C12:0|GlcNII-C3prime-C10:0|no AraN | cytosol | - | PA5005 | -
rxn80342: Pseudomonas LPS carbamoylkinase||modified Lipid A|GlcNI-C2-C12:0|GlcNI-C3-C10:0|GlcNII-C2prime-C12:0|GlcNII-C3prime-C10:0|no AraN | 3 ATP + Pseudomonas aeruginosa LPS core precursor 4 + KDO2-lipidA||modified Lipid A|GlcNI-C2-C12:0|GlcNI-C3-C10:0|GlcNII-C2prime-C12:0|GlcNII-C3prime-C10:0|no AraN -> 3 ADP + 3 H+ + Pseudomonas aeruginosa LPS core precursor 9 + KDO2-lipidA||modified Lipid A|GlcNI-C2-C12:0|GlcNI-C3-C10:0|GlcNII-C2prime-C12:0|GlcNII-C3prime-C10:0|no AraN | cytosol | - | (PA5008) or (waaP [PA5009]) | -
rxn80343: Pseudomonas LPS galactosetransferase||modified Lipid A|GlcNI-C2-C12:0|GlcNI-C3-C10:0|GlcNII-C2prime-C12:0|GlcNII-C3prime-C10:0|no AraN | UDP-galactose + Pseudomonas aeruginosa LPS core precursor 9 + KDO2-lipidA||modified Lipid A|GlcNI-C2-C12:0|GlcNI-C3-C10:0|GlcNII-C2prime-C12:0|GlcNII-C3prime-C10:0|no AraN -> UDP + Pseudomonas aeruginosa KDO2-lipidA||modified Lipid A|GlcNI-C2-C12:0|GlcNI-C3-C10:0|GlcNII-C2prime-C12:0|GlcNII-C3prime-C10:0|no AraN | cytosol | - | waaG [PA5010] | -
rxn80336: B-D-glucosyltransferase||modified Lipid A|GlcNI-C2-C12:0|GlcNI-C3-C10:0|GlcNII-C2prime-C12:0|GlcNII-C3prime-C10:0|no AraN | UDP-glucose + Pseudomonas aeruginosa KDO2-lipidA||modified Lipid A|GlcNI-C2-C12:0|GlcNI-C3-C10:0|GlcNII-C2prime-C12:0|GlcNII-C3prime-C10:0|no AraN -> UDP + Pseudomonas aeruginosa LPS - glycoform2||modified Lipid A|GlcNI-C2-C12:0|GlcNI-C3-C10:0|GlcNII-C2prime-C12:0|GlcNII-C3prime-C10:0|no AraN | cytosol | - | PA5004 | -
rxn80344: Pseudomonas LPS alaninetransferase||modified Lipid A|GlcNI-C2-C12:0|GlcNI-C3-C10:0|GlcNII-C2prime-C12:0|GlcNII-C3prime-C10:0|no AraN | L-Alanyl-tRNA + Pseudomonas aeruginosa LPS - glycoform2||modified Lipid A|GlcNI-C2-C12:0|GlcNI-C3-C10:0|GlcNII-C2prime-C12:0|GlcNII-C3prime-C10:0|no AraN -> tRNA(Ala) + Pseudomonas aeruginosa LPS core precursor 2 + KDO2-lipidA||modified Lipid A|GlcNI-C2-C12:0|GlcNI-C3-C10:0|GlcNII-C2prime-C12:0|GlcNII-C3prime-C10:0|no AraN | cytosol | - | null | -
rxn80345: Pseudomonas LPS beta-D-glucose 1,3-transferase||modified Lipid A|GlcNI-C2-C12:0|GlcNI-C3-C10:0|GlcNII-C2prime-C12:0|GlcNII-C3prime-C10:0|no AraN | UDP-glucose + Pseudomonas aeruginosa LPS core precursor 2 + KDO2-lipidA||modified Lipid A|GlcNI-C2-C12:0|GlcNI-C3-C10:0|GlcNII-C2prime-C12:0|GlcNII-C3prime-C10:0|no AraN -> UDP + Pseudomonas aeruginosa KDO-lipidA||modified Lipid A|GlcNI-C2-C12:0|GlcNI-C3-C10:0|GlcNII-C2prime-C12:0|GlcNII-C3prime-C10:0|no AraN | cytosol | - | null | -
rxn80346: Pseudomonas LPS glucose 1,6-transferase||modified Lipid A|GlcNI-C2-C12:0|GlcNI-C3-C10:0|GlcNII-C2prime-C12:0|GlcNII-C3prime-C10:0|no AraN | UDP-glucose + Pseudomonas aeruginosa KDO-lipidA||modified Lipid A|GlcNI-C2-C12:0|GlcNI-C3-C10:0|GlcNII-C2prime-C12:0|GlcNII-C3prime-C10:0|no AraN -> UDP + Pseudomonas aeruginosa LPS core precursor 3 + KDO2-lipidA||modified Lipid A|GlcNI-C2-C12:0|GlcNI-C3-C10:0|GlcNII-C2prime-C12:0|GlcNII-C3prime-C10:0|no AraN | cytosol | - | null | -
rxn80347: Pseudomonasaerugionosa LPS L-Rhamnose 1,3-transferase||modified Lipid A|GlcNI-C2-C12:0|GlcNI-C3-C10:0|GlcNII-C2prime-C12:0|GlcNII-C3prime-C10:0|no AraN | dTDP-4-oxo-L-rhamnose + Pseudomonas aeruginosa LPS core precursor 3 + KDO2-lipidA||modified Lipid A|GlcNI-C2-C12:0|GlcNI-C3-C10:0|GlcNII-C2prime-C12:0|GlcNII-C3prime-C10:0|no AraN -> H+ + dTDP + Pseudomonas aeruginosa LPS core precursor 5 + KDO2-lipidA||modified Lipid A|GlcNI-C2-C12:0|GlcNI-C3-C10:0|GlcNII-C2prime-C12:0|GlcNII-C3prime-C10:0|no AraN | cytosol | - | wapR [PA5000] | -
rxn80348: Pseudomonasaerugionosa LPS L-Rhamnose 1,6-transferase||modified Lipid A|GlcNI-C2-C12:0|GlcNI-C3-C10:0|GlcNII-C2prime-C12:0|GlcNII-C3prime-C10:0|no AraN | dTDP-4-oxo-L-rhamnose + Pseudomonas aeruginosa LPS core precursor 3 + KDO2-lipidA||modified Lipid A|GlcNI-C2-C12:0|GlcNI-C3-C10:0|GlcNII-C2prime-C12:0|GlcNII-C3prime-C10:0|no AraN -> H+ + dTDP + Pseudomonas aeruginosa LPS core precursor 6 + KDO2-lipidA||modified Lipid A|GlcNI-C2-C12:0|GlcNI-C3-C10:0|GlcNII-C2prime-C12:0|GlcNII-C3prime-C10:0|no AraN | cytosol | - | migA [PA0705] | -
rxn80340: Heptosyltransferase I||modified Lipid A|GlcNI-C2-C12:0|GlcNI-C3-C10:0|GlcNII-C2prime-C12:0|GlcNII-C3prime-C10:0|no AraN | ADP-L-glycero-D-manno-heptose + Pseudomonas aeruginosa LPS core precursor 1 + KDO2-lipidA||modified Lipid A|GlcNI-C2-C12:0|GlcNI-C3-C10:0|GlcNII-C2prime-C12:0|GlcNII-C3prime-C10:0|no AraN -> ADP + Pseudomonas aeruginosa LPS - glycoform1||modified Lipid A|GlcNI-C2-C12:0|GlcNI-C3-C10:0|GlcNII-C2prime-C12:0|GlcNII-C3prime-C10:0|no AraN | cytosol | - | waaC [PA5011] | -
rxn80354: Heptosyltransferase II||modified Lipid A|GlcNI-C2-C12:0|GlcNI-C3-C10:0|GlcNII-C2prime-C12:0-secondary-C12:0|GlcNII-C3prime-C10:0|no AraN | ADP-L-glycero-D-manno-heptose + Pseudomonas aeruginosa LPS - glycoform1||modified Lipid A|GlcNI-C2-C12:0|GlcNI-C3-C10:0|GlcNII-C2prime-C12:0-secondary-C12:0|GlcNII-C3prime-C10:0|no AraN -> ADP + Pseudomonas aeruginosa LPS core precursor 8 + KDO2-lipidA||modified Lipid A|GlcNI-C2-C12:0|GlcNI-C3-C10:0|GlcNII-C2prime-C12:0-secondary-C12:0|GlcNII-C3prime-C10:0|no AraN | cytosol | - | waaF [PA5012] | -
rxn80356: Pseudomonas LPS carbamoyltransferase||modified Lipid A|GlcNI-C2-C12:0|GlcNI-C3-C10:0|GlcNII-C2prime-C12:0-secondary-C12:0|GlcNII-C3prime-C10:0|no AraN | Carbamoylphosphate + Pseudomonas aeruginosa LPS core precursor 8 + KDO2-lipidA||modified Lipid A|GlcNI-C2-C12:0|GlcNI-C3-C10:0|GlcNII-C2prime-C12:0-secondary-C12:0|GlcNII-C3prime-C10:0|no AraN -> Phosphate + Pseudomonas aeruginosa LPS core precursor 4 + KDO2-lipidA||modified Lipid A|GlcNI-C2-C12:0|GlcNI-C3-C10:0|GlcNII-C2prime-C12:0-secondary-C12:0|GlcNII-C3prime-C10:0|no AraN | cytosol | - | PA5005 | -
rxn80357: Pseudomonas LPS carbamoylkinase||modified Lipid A|GlcNI-C2-C12:0|GlcNI-C3-C10:0|GlcNII-C2prime-C12:0-secondary-C12:0|GlcNII-C3prime-C10:0|no AraN | 3 ATP + Pseudomonas aeruginosa LPS core precursor 4 + KDO2-lipidA||modified Lipid A|GlcNI-C2-C12:0|GlcNI-C3-C10:0|GlcNII-C2prime-C12:0-secondary-C12:0|GlcNII-C3prime-C10:0|no AraN -> 3 ADP + 3 H+ + Pseudomonas aeruginosa LPS core precursor 9 + KDO2-lipidA||modified Lipid A|GlcNI-C2-C12:0|GlcNI-C3-C10:0|GlcNII-C2prime-C12:0-secondary-C12:0|GlcNII-C3prime-C10:0|no AraN | cytosol | - | (PA5008) or (waaP [PA5009]) | -
rxn80358: Pseudomonas LPS galactosetransferase||modified Lipid A|GlcNI-C2-C12:0|GlcNI-C3-C10:0|GlcNII-C2prime-C12:0-secondary-C12:0|GlcNII-C3prime-C10:0|no AraN | UDP-galactose + Pseudomonas aeruginosa LPS core precursor 9 + KDO2-lipidA||modified Lipid A|GlcNI-C2-C12:0|GlcNI-C3-C10:0|GlcNII-C2prime-C12:0-secondary-C12:0|GlcNII-C3prime-C10:0|no AraN -> UDP + Pseudomonas aeruginosa KDO2-lipidA||modified Lipid A|GlcNI-C2-C12:0|GlcNI-C3-C10:0|GlcNII-C2prime-C12:0-secondary-C12:0|GlcNII-C3prime-C10:0|no AraN | cytosol | - | waaG [PA5010] | -
rxn80351: B-D-glucosyltransferase||modified Lipid A|GlcNI-C2-C12:0|GlcNI-C3-C10:0|GlcNII-C2prime-C12:0-secondary-C12:0|GlcNII-C3prime-C10:0|no AraN | UDP-glucose + Pseudomonas aeruginosa KDO2-lipidA||modified Lipid A|GlcNI-C2-C12:0|GlcNI-C3-C10:0|GlcNII-C2prime-C12:0-secondary-C12:0|GlcNII-C3prime-C10:0|no AraN -> UDP + Pseudomonas aeruginosa LPS - glycoform2||modified Lipid A|GlcNI-C2-C12:0|GlcNI-C3-C10:0|GlcNII-C2prime-C12:0-secondary-C12:0|GlcNII-C3prime-C10:0|no AraN | cytosol | - | PA5004 | -
rxn80359: Pseudomonas LPS alaninetransferase||modified Lipid A|GlcNI-C2-C12:0|GlcNI-C3-C10:0|GlcNII-C2prime-C12:0-secondary-C12:0|GlcNII-C3prime-C10:0|no AraN | L-Alanyl-tRNA + Pseudomonas aeruginosa LPS - glycoform2||modified Lipid A|GlcNI-C2-C12:0|GlcNI-C3-C10:0|GlcNII-C2prime-C12:0-secondary-C12:0|GlcNII-C3prime-C10:0|no AraN -> tRNA(Ala) + Pseudomonas aeruginosa LPS core precursor 2 + KDO2-lipidA||modified Lipid A|GlcNI-C2-C12:0|GlcNI-C3-C10:0|GlcNII-C2prime-C12:0-secondary-C12:0|GlcNII-C3prime-C10:0|no AraN | cytosol | - | null | -
rxn80360: Pseudomonas LPS beta-D-glucose 1,3-transferase||modified Lipid A|GlcNI-C2-C12:0|GlcNI-C3-C10:0|GlcNII-C2prime-C12:0-secondary-C12:0|GlcNII-C3prime-C10:0|no AraN | UDP-glucose + Pseudomonas aeruginosa LPS core precursor 2 + KDO2-lipidA||modified Lipid A|GlcNI-C2-C12:0|GlcNI-C3-C10:0|GlcNII-C2prime-C12:0-secondary-C12:0|GlcNII-C3prime-C10:0|no AraN -> UDP + Pseudomonas aeruginosa KDO-lipidA||modified Lipid A|GlcNI-C2-C12:0|GlcNI-C3-C10:0|GlcNII-C2prime-C12:0-secondary-C12:0|GlcNII-C3prime-C10:0|no AraN | cytosol | - | null | -
rxn80361: Pseudomonas LPS glucose 1,6-transferase||modified Lipid A|GlcNI-C2-C12:0|GlcNI-C3-C10:0|GlcNII-C2prime-C12:0-secondary-C12:0|GlcNII-C3prime-C10:0|no AraN | UDP-glucose + Pseudomonas aeruginosa KDO-lipidA||modified Lipid A|GlcNI-C2-C12:0|GlcNI-C3-C10:0|GlcNII-C2prime-C12:0-secondary-C12:0|GlcNII-C3prime-C10:0|no AraN -> UDP + Pseudomonas aeruginosa LPS core precursor 3 + KDO2-lipidA||modified Lipid A|GlcNI-C2-C12:0|GlcNI-C3-C10:0|GlcNII-C2prime-C12:0-secondary-C12:0|GlcNII-C3prime-C10:0|no AraN | cytosol | - | null | -
rxn80362: Pseudomonasaerugionosa LPS L-Rhamnose 1,3-transferase||modified Lipid A|GlcNI-C2-C12:0|GlcNI-C3-C10:0|GlcNII-C2prime-C12:0-secondary-C12:0|GlcNII-C3prime-C10:0|no AraN | dTDP-4-oxo-L-rhamnose + Pseudomonas aeruginosa LPS core precursor 3 + KDO2-lipidA||modified Lipid A|GlcNI-C2-C12:0|GlcNI-C3-C10:0|GlcNII-C2prime-C12:0-secondary-C12:0|GlcNII-C3prime-C10:0|no AraN -> H+ + dTDP + Pseudomonas aeruginosa LPS core precursor 5 + KDO2-lipidA||modified Lipid A|GlcNI-C2-C12:0|GlcNI-C3-C10:0|GlcNII-C2prime-C12:0-secondary-C12:0|GlcNII-C3prime-C10:0|no AraN | cytosol | - | wapR [PA5000] | -
rxn80363: Pseudomonasaerugionosa LPS L-Rhamnose 1,6-transferase||modified Lipid A|GlcNI-C2-C12:0|GlcNI-C3-C10:0|GlcNII-C2prime-C12:0-secondary-C12:0|GlcNII-C3prime-C10:0|no AraN | dTDP-4-oxo-L-rhamnose + Pseudomonas aeruginosa LPS core precursor 3 + KDO2-lipidA||modified Lipid A|GlcNI-C2-C12:0|GlcNI-C3-C10:0|GlcNII-C2prime-C12:0-secondary-C12:0|GlcNII-C3prime-C10:0|no AraN -> H+ + dTDP + Pseudomonas aeruginosa LPS core precursor 6 + KDO2-lipidA||modified Lipid A|GlcNI-C2-C12:0|GlcNI-C3-C10:0|GlcNII-C2prime-C12:0-secondary-C12:0|GlcNII-C3prime-C10:0|no AraN | cytosol | - | migA [PA0705] | -
rxn80355: Heptosyltransferase I||modified Lipid A|GlcNI-C2-C12:0|GlcNI-C3-C10:0|GlcNII-C2prime-C12:0-secondary-C12:0|GlcNII-C3prime-C10:0|no AraN | ADP-L-glycero-D-manno-heptose + Pseudomonas aeruginosa LPS core precursor 1 + KDO2-lipidA||modified Lipid A|GlcNI-C2-C12:0|GlcNI-C3-C10:0|GlcNII-C2prime-C12:0-secondary-C12:0|GlcNII-C3prime-C10:0|no AraN -> ADP + Pseudomonas aeruginosa LPS - glycoform1||modified Lipid A|GlcNI-C2-C12:0|GlcNI-C3-C10:0|GlcNII-C2prime-C12:0-secondary-C12:0|GlcNII-C3prime-C10:0|no AraN | cytosol | - | waaC [PA5011] | -
rxn80369: Heptosyltransferase II||modified Lipid A|GlcNI-C2-C12:0|GlcNI-C3-C10:0|GlcNII-C2prime-C12:0-secondary-C12:0(2-OH)|GlcNII-C3prime-C10:0|no AraN | ADP-L-glycero-D-manno-heptose + Pseudomonas aeruginosa LPS - glycoform1||modified Lipid A|GlcNI-C2-C12:0|GlcNI-C3-C10:0|GlcNII-C2prime-C12:0-secondary-C12:0(2-OH)|GlcNII-C3prime-C10:0|no AraN -> ADP + Pseudomonas aeruginosa LPS core precursor 8 + KDO2-lipidA||modified Lipid A|GlcNI-C2-C12:0|GlcNI-C3-C10:0|GlcNII-C2prime-C12:0-secondary-C12:0(2-OH)|GlcNII-C3prime-C10:0|no AraN | cytosol | - | waaF [PA5012] | -
rxn80371: Pseudomonas LPS carbamoyltransferase||modified Lipid A|GlcNI-C2-C12:0|GlcNI-C3-C10:0|GlcNII-C2prime-C12:0-secondary-C12:0(2-OH)|GlcNII-C3prime-C10:0|no AraN | Carbamoylphosphate + Pseudomonas aeruginosa LPS core precursor 8 + KDO2-lipidA||modified Lipid A|GlcNI-C2-C12:0|GlcNI-C3-C10:0|GlcNII-C2prime-C12:0-secondary-C12:0(2-OH)|GlcNII-C3prime-C10:0|no AraN -> Phosphate + Pseudomonas aeruginosa LPS core precursor 4 + KDO2-lipidA||modified Lipid A|GlcNI-C2-C12:0|GlcNI-C3-C10:0|GlcNII-C2prime-C12:0-secondary-C12:0(2-OH)|GlcNII-C3prime-C10:0|no AraN | cytosol | - | PA5005 | -
rxn80372: Pseudomonas LPS carbamoylkinase||modified Lipid A|GlcNI-C2-C12:0|GlcNI-C3-C10:0|GlcNII-C2prime-C12:0-secondary-C12:0(2-OH)|GlcNII-C3prime-C10:0|no AraN | 3 ATP + Pseudomonas aeruginosa LPS core precursor 4 + KDO2-lipidA||modified Lipid A|GlcNI-C2-C12:0|GlcNI-C3-C10:0|GlcNII-C2prime-C12:0-secondary-C12:0(2-OH)|GlcNII-C3prime-C10:0|no AraN -> 3 ADP + 3 H+ + Pseudomonas aeruginosa LPS core precursor 9 + KDO2-lipidA||modified Lipid A|GlcNI-C2-C12:0|GlcNI-C3-C10:0|GlcNII-C2prime-C12:0-secondary-C12:0(2-OH)|GlcNII-C3prime-C10:0|no AraN | cytosol | - | (PA5008) or (waaP [PA5009]) | -
rxn80373: Pseudomonas LPS galactosetransferase||modified Lipid A|GlcNI-C2-C12:0|GlcNI-C3-C10:0|GlcNII-C2prime-C12:0-secondary-C12:0(2-OH)|GlcNII-C3prime-C10:0|no AraN | UDP-galactose + Pseudomonas aeruginosa LPS core precursor 9 + KDO2-lipidA||modified Lipid A|GlcNI-C2-C12:0|GlcNI-C3-C10:0|GlcNII-C2prime-C12:0-secondary-C12:0(2-OH)|GlcNII-C3prime-C10:0|no AraN -> UDP + Pseudomonas aeruginosa KDO2-lipidA||modified Lipid A|GlcNI-C2-C12:0|GlcNI-C3-C10:0|GlcNII-C2prime-C12:0-secondary-C12:0(2-OH)|GlcNII-C3prime-C10:0|no AraN | cytosol | - | waaG [PA5010] | -
rxn80366: B-D-glucosyltransferase||modified Lipid A|GlcNI-C2-C12:0|GlcNI-C3-C10:0|GlcNII-C2prime-C12:0-secondary-C12:0(2-OH)|GlcNII-C3prime-C10:0|no AraN | UDP-glucose + Pseudomonas aeruginosa KDO2-lipidA||modified Lipid A|GlcNI-C2-C12:0|GlcNI-C3-C10:0|GlcNII-C2prime-C12:0-secondary-C12:0(2-OH)|GlcNII-C3prime-C10:0|no AraN -> UDP + Pseudomonas aeruginosa LPS - glycoform2||modified Lipid A|GlcNI-C2-C12:0|GlcNI-C3-C10:0|GlcNII-C2prime-C12:0-secondary-C12:0(2-OH)|GlcNII-C3prime-C10:0|no AraN | cytosol | - | PA5004 | -
rxn80374: Pseudomonas LPS alaninetransferase||modified Lipid A|GlcNI-C2-C12:0|GlcNI-C3-C10:0|GlcNII-C2prime-C12:0-secondary-C12:0(2-OH)|GlcNII-C3prime-C10:0|no AraN | L-Alanyl-tRNA + Pseudomonas aeruginosa LPS - glycoform2||modified Lipid A|GlcNI-C2-C12:0|GlcNI-C3-C10:0|GlcNII-C2prime-C12:0-secondary-C12:0(2-OH)|GlcNII-C3prime-C10:0|no AraN -> tRNA(Ala) + Pseudomonas aeruginosa LPS core precursor 2 + KDO2-lipidA||modified Lipid A|GlcNI-C2-C12:0|GlcNI-C3-C10:0|GlcNII-C2prime-C12:0-secondary-C12:0(2-OH)|GlcNII-C3prime-C10:0|no AraN | cytosol | - | null | -
rxn80375: Pseudomonas LPS beta-D-glucose 1,3-transferase||modified Lipid A|GlcNI-C2-C12:0|GlcNI-C3-C10:0|GlcNII-C2prime-C12:0-secondary-C12:0(2-OH)|GlcNII-C3prime-C10:0|no AraN | UDP-glucose + Pseudomonas aeruginosa LPS core precursor 2 + KDO2-lipidA||modified Lipid A|GlcNI-C2-C12:0|GlcNI-C3-C10:0|GlcNII-C2prime-C12:0-secondary-C12:0(2-OH)|GlcNII-C3prime-C10:0|no AraN -> UDP + Pseudomonas aeruginosa KDO-lipidA||modified Lipid A|GlcNI-C2-C12:0|GlcNI-C3-C10:0|GlcNII-C2prime-C12:0-secondary-C12:0(2-OH)|GlcNII-C3prime-C10:0|no AraN | cytosol | - | null | -
rxn80376: Pseudomonas LPS glucose 1,6-transferase||modified Lipid A|GlcNI-C2-C12:0|GlcNI-C3-C10:0|GlcNII-C2prime-C12:0-secondary-C12:0(2-OH)|GlcNII-C3prime-C10:0|no AraN | UDP-glucose + Pseudomonas aeruginosa KDO-lipidA||modified Lipid A|GlcNI-C2-C12:0|GlcNI-C3-C10:0|GlcNII-C2prime-C12:0-secondary-C12:0(2-OH)|GlcNII-C3prime-C10:0|no AraN -> UDP + Pseudomonas aeruginosa LPS core precursor 3 + KDO2-lipidA||modified Lipid A|GlcNI-C2-C12:0|GlcNI-C3-C10:0|GlcNII-C2prime-C12:0-secondary-C12:0(2-OH)|GlcNII-C3prime-C10:0|no AraN | cytosol | - | null | -
rxn80377: Pseudomonasaerugionosa LPS L-Rhamnose 1,3-transferase||modified Lipid A|GlcNI-C2-C12:0|GlcNI-C3-C10:0|GlcNII-C2prime-C12:0-secondary-C12:0(2-OH)|GlcNII-C3prime-C10:0|no AraN | dTDP-4-oxo-L-rhamnose + Pseudomonas aeruginosa LPS core precursor 3 + KDO2-lipidA||modified Lipid A|GlcNI-C2-C12:0|GlcNI-C3-C10:0|GlcNII-C2prime-C12:0-secondary-C12:0(2-OH)|GlcNII-C3prime-C10:0|no AraN -> H+ + dTDP + Pseudomonas aeruginosa LPS core precursor 5 + KDO2-lipidA||modified Lipid A|GlcNI-C2-C12:0|GlcNI-C3-C10:0|GlcNII-C2prime-C12:0-secondary-C12:0(2-OH)|GlcNII-C3prime-C10:0|no AraN | cytosol | - | wapR [PA5000] | -
rxn80378: Pseudomonasaerugionosa LPS L-Rhamnose 1,6-transferase||modified Lipid A|GlcNI-C2-C12:0|GlcNI-C3-C10:0|GlcNII-C2prime-C12:0-secondary-C12:0(2-OH)|GlcNII-C3prime-C10:0|no AraN | dTDP-4-oxo-L-rhamnose + Pseudomonas aeruginosa LPS core precursor 3 + KDO2-lipidA||modified Lipid A|GlcNI-C2-C12:0|GlcNI-C3-C10:0|GlcNII-C2prime-C12:0-secondary-C12:0(2-OH)|GlcNII-C3prime-C10:0|no AraN -> H+ + dTDP + Pseudomonas aeruginosa LPS core precursor 6 + KDO2-lipidA||modified Lipid A|GlcNI-C2-C12:0|GlcNI-C3-C10:0|GlcNII-C2prime-C12:0-secondary-C12:0(2-OH)|GlcNII-C3prime-C10:0|no AraN | cytosol | - | migA [PA0705] | -
rxn80370: Heptosyltransferase I||modified Lipid A|GlcNI-C2-C12:0|GlcNI-C3-C10:0|GlcNII-C2prime-C12:0-secondary-C12:0(2-OH)|GlcNII-C3prime-C10:0|no AraN | ADP-L-glycero-D-manno-heptose + Pseudomonas aeruginosa LPS core precursor 1 + KDO2-lipidA||modified Lipid A|GlcNI-C2-C12:0|GlcNI-C3-C10:0|GlcNII-C2prime-C12:0-secondary-C12:0(2-OH)|GlcNII-C3prime-C10:0|no AraN -> ADP + Pseudomonas aeruginosa LPS - glycoform1||modified Lipid A|GlcNI-C2-C12:0|GlcNI-C3-C10:0|GlcNII-C2prime-C12:0-secondary-C12:0(2-OH)|GlcNII-C3prime-C10:0|no AraN | cytosol | - | waaC [PA5011] | -
rxn80384: Heptosyltransferase II||modified Lipid A|GlcNI-C2-C12:0-secondary-C12:0|GlcNI-C3-C10:0|GlcNII-C2prime-C12:0|GlcNII-C3prime-C10:0|no AraN | ADP-L-glycero-D-manno-heptose + Pseudomonas aeruginosa LPS - glycoform1||modified Lipid A|GlcNI-C2-C12:0-secondary-C12:0|GlcNI-C3-C10:0|GlcNII-C2prime-C12:0|GlcNII-C3prime-C10:0|no AraN -> ADP + Pseudomonas aeruginosa LPS core precursor 8 + KDO2-lipidA||modified Lipid A|GlcNI-C2-C12:0-secondary-C12:0|GlcNI-C3-C10:0|GlcNII-C2prime-C12:0|GlcNII-C3prime-C10:0|no AraN | cytosol | - | waaF [PA5012] | -
rxn80386: Pseudomonas LPS carbamoyltransferase||modified Lipid A|GlcNI-C2-C12:0-secondary-C12:0|GlcNI-C3-C10:0|GlcNII-C2prime-C12:0|GlcNII-C3prime-C10:0|no AraN | Carbamoylphosphate + Pseudomonas aeruginosa LPS core precursor 8 + KDO2-lipidA||modified Lipid A|GlcNI-C2-C12:0-secondary-C12:0|GlcNI-C3-C10:0|GlcNII-C2prime-C12:0|GlcNII-C3prime-C10:0|no AraN -> Phosphate + Pseudomonas aeruginosa LPS core precursor 4 + KDO2-lipidA||modified Lipid A|GlcNI-C2-C12:0-secondary-C12:0|GlcNI-C3-C10:0|GlcNII-C2prime-C12:0|GlcNII-C3prime-C10:0|no AraN | cytosol | - | PA5005 | -
rxn80387: Pseudomonas LPS carbamoylkinase||modified Lipid A|GlcNI-C2-C12:0-secondary-C12:0|GlcNI-C3-C10:0|GlcNII-C2prime-C12:0|GlcNII-C3prime-C10:0|no AraN | 3 ATP + Pseudomonas aeruginosa LPS core precursor 4 + KDO2-lipidA||modified Lipid A|GlcNI-C2-C12:0-secondary-C12:0|GlcNI-C3-C10:0|GlcNII-C2prime-C12:0|GlcNII-C3prime-C10:0|no AraN -> 3 ADP + 3 H+ + Pseudomonas aeruginosa LPS core precursor 9 + KDO2-lipidA||modified Lipid A|GlcNI-C2-C12:0-secondary-C12:0|GlcNI-C3-C10:0|GlcNII-C2prime-C12:0|GlcNII-C3prime-C10:0|no AraN | cytosol | - | (PA5008) or (waaP [PA5009]) | -
rxn80388: Pseudomonas LPS galactosetransferase||modified Lipid A|GlcNI-C2-C12:0-secondary-C12:0|GlcNI-C3-C10:0|GlcNII-C2prime-C12:0|GlcNII-C3prime-C10:0|no AraN | UDP-galactose + Pseudomonas aeruginosa LPS core precursor 9 + KDO2-lipidA||modified Lipid A|GlcNI-C2-C12:0-secondary-C12:0|GlcNI-C3-C10:0|GlcNII-C2prime-C12:0|GlcNII-C3prime-C10:0|no AraN -> UDP + Pseudomonas aeruginosa KDO2-lipidA||modified Lipid A|GlcNI-C2-C12:0-secondary-C12:0|GlcNI-C3-C10:0|GlcNII-C2prime-C12:0|GlcNII-C3prime-C10:0|no AraN | cytosol | - | waaG [PA5010] | -
rxn80381: B-D-glucosyltransferase||modified Lipid A|GlcNI-C2-C12:0-secondary-C12:0|GlcNI-C3-C10:0|GlcNII-C2prime-C12:0|GlcNII-C3prime-C10:0|no AraN | UDP-glucose + Pseudomonas aeruginosa KDO2-lipidA||modified Lipid A|GlcNI-C2-C12:0-secondary-C12:0|GlcNI-C3-C10:0|GlcNII-C2prime-C12:0|GlcNII-C3prime-C10:0|no AraN -> UDP + Pseudomonas aeruginosa LPS - glycoform2||modified Lipid A|GlcNI-C2-C12:0-secondary-C12:0|GlcNI-C3-C10:0|GlcNII-C2prime-C12:0|GlcNII-C3prime-C10:0|no AraN | cytosol | - | PA5004 | -
rxn80389: Pseudomonas LPS alaninetransferase||modified Lipid A|GlcNI-C2-C12:0-secondary-C12:0|GlcNI-C3-C10:0|GlcNII-C2prime-C12:0|GlcNII-C3prime-C10:0|no AraN | L-Alanyl-tRNA + Pseudomonas aeruginosa LPS - glycoform2||modified Lipid A|GlcNI-C2-C12:0-secondary-C12:0|GlcNI-C3-C10:0|GlcNII-C2prime-C12:0|GlcNII-C3prime-C10:0|no AraN -> tRNA(Ala) + Pseudomonas aeruginosa LPS core precursor 2 + KDO2-lipidA||modified Lipid A|GlcNI-C2-C12:0-secondary-C12:0|GlcNI-C3-C10:0|GlcNII-C2prime-C12:0|GlcNII-C3prime-C10:0|no AraN | cytosol | - | null | -
rxn80390: Pseudomonas LPS beta-D-glucose 1,3-transferase||modified Lipid A|GlcNI-C2-C12:0-secondary-C12:0|GlcNI-C3-C10:0|GlcNII-C2prime-C12:0|GlcNII-C3prime-C10:0|no AraN | UDP-glucose + Pseudomonas aeruginosa LPS core precursor 2 + KDO2-lipidA||modified Lipid A|GlcNI-C2-C12:0-secondary-C12:0|GlcNI-C3-C10:0|GlcNII-C2prime-C12:0|GlcNII-C3prime-C10:0|no AraN -> UDP + Pseudomonas aeruginosa KDO-lipidA||modified Lipid A|GlcNI-C2-C12:0-secondary-C12:0|GlcNI-C3-C10:0|GlcNII-C2prime-C12:0|GlcNII-C3prime-C10:0|no AraN | cytosol | - | null | -
rxn80391: Pseudomonas LPS glucose 1,6-transferase||modified Lipid A|GlcNI-C2-C12:0-secondary-C12:0|GlcNI-C3-C10:0|GlcNII-C2prime-C12:0|GlcNII-C3prime-C10:0|no AraN | UDP-glucose + Pseudomonas aeruginosa KDO-lipidA||modified Lipid A|GlcNI-C2-C12:0-secondary-C12:0|GlcNI-C3-C10:0|GlcNII-C2prime-C12:0|GlcNII-C3prime-C10:0|no AraN -> UDP + Pseudomonas aeruginosa LPS core precursor 3 + KDO2-lipidA||modified Lipid A|GlcNI-C2-C12:0-secondary-C12:0|GlcNI-C3-C10:0|GlcNII-C2prime-C12:0|GlcNII-C3prime-C10:0|no AraN | cytosol | - | null | -
rxn80392: Pseudomonasaerugionosa LPS L-Rhamnose 1,3-transferase||modified Lipid A|GlcNI-C2-C12:0-secondary-C12:0|GlcNI-C3-C10:0|GlcNII-C2prime-C12:0|GlcNII-C3prime-C10:0|no AraN | dTDP-4-oxo-L-rhamnose + Pseudomonas aeruginosa LPS core precursor 3 + KDO2-lipidA||modified Lipid A|GlcNI-C2-C12:0-secondary-C12:0|GlcNI-C3-C10:0|GlcNII-C2prime-C12:0|GlcNII-C3prime-C10:0|no AraN -> H+ + dTDP + Pseudomonas aeruginosa LPS core precursor 5 + KDO2-lipidA||modified Lipid A|GlcNI-C2-C12:0-secondary-C12:0|GlcNI-C3-C10:0|GlcNII-C2prime-C12:0|GlcNII-C3prime-C10:0|no AraN | cytosol | - | wapR [PA5000] | -
rxn80393: Pseudomonasaerugionosa LPS L-Rhamnose 1,6-transferase||modified Lipid A|GlcNI-C2-C12:0-secondary-C12:0|GlcNI-C3-C10:0|GlcNII-C2prime-C12:0|GlcNII-C3prime-C10:0|no AraN | dTDP-4-oxo-L-rhamnose + Pseudomonas aeruginosa LPS core precursor 3 + KDO2-lipidA||modified Lipid A|GlcNI-C2-C12:0-secondary-C12:0|GlcNI-C3-C10:0|GlcNII-C2prime-C12:0|GlcNII-C3prime-C10:0|no AraN -> H+ + dTDP + Pseudomonas aeruginosa LPS core precursor 6 + KDO2-lipidA||modified Lipid A|GlcNI-C2-C12:0-secondary-C12:0|GlcNI-C3-C10:0|GlcNII-C2prime-C12:0|GlcNII-C3prime-C10:0|no AraN | cytosol | - | migA [PA0705] | -
rxn80385: Heptosyltransferase I||modified Lipid A|GlcNI-C2-C12:0-secondary-C12:0|GlcNI-C3-C10:0|GlcNII-C2prime-C12:0|GlcNII-C3prime-C10:0|no AraN | ADP-L-glycero-D-manno-heptose + Pseudomonas aeruginosa LPS core precursor 1 + KDO2-lipidA||modified Lipid A|GlcNI-C2-C12:0-secondary-C12:0|GlcNI-C3-C10:0|GlcNII-C2prime-C12:0|GlcNII-C3prime-C10:0|no AraN -> ADP + Pseudomonas aeruginosa LPS - glycoform1||modified Lipid A|GlcNI-C2-C12:0-secondary-C12:0|GlcNI-C3-C10:0|GlcNII-C2prime-C12:0|GlcNII-C3prime-C10:0|no AraN | cytosol | - | waaC [PA5011] | -
rxn80399: Heptosyltransferase II||modified Lipid A|GlcNI-C2-C12:0-secondary-C12:0|GlcNI-C3-C10:0|GlcNII-C2prime-C12:0-secondary-C12:0|GlcNII-C3prime-C10:0|no AraN | ADP-L-glycero-D-manno-heptose + Pseudomonas aeruginosa LPS - glycoform1||modified Lipid A|GlcNI-C2-C12:0-secondary-C12:0|GlcNI-C3-C10:0|GlcNII-C2prime-C12:0-secondary-C12:0|GlcNII-C3prime-C10:0|no AraN -> ADP + Pseudomonas aeruginosa LPS core precursor 8 + KDO2-lipidA||modified Lipid A|GlcNI-C2-C12:0-secondary-C12:0|GlcNI-C3-C10:0|GlcNII-C2prime-C12:0-secondary-C12:0|GlcNII-C3prime-C10:0|no AraN | cytosol | - | waaF [PA5012] | -
rxn80401: Pseudomonas LPS carbamoyltransferase||modified Lipid A|GlcNI-C2-C12:0-secondary-C12:0|GlcNI-C3-C10:0|GlcNII-C2prime-C12:0-secondary-C12:0|GlcNII-C3prime-C10:0|no AraN | Carbamoylphosphate + Pseudomonas aeruginosa LPS core precursor 8 + KDO2-lipidA||modified Lipid A|GlcNI-C2-C12:0-secondary-C12:0|GlcNI-C3-C10:0|GlcNII-C2prime-C12:0-secondary-C12:0|GlcNII-C3prime-C10:0|no AraN -> Phosphate + Pseudomonas aeruginosa LPS core precursor 4 + KDO2-lipidA||modified Lipid A|GlcNI-C2-C12:0-secondary-C12:0|GlcNI-C3-C10:0|GlcNII-C2prime-C12:0-secondary-C12:0|GlcNII-C3prime-C10:0|no AraN | cytosol | - | PA5005 | -
rxn80402: Pseudomonas LPS carbamoylkinase||modified Lipid A|GlcNI-C2-C12:0-secondary-C12:0|GlcNI-C3-C10:0|GlcNII-C2prime-C12:0-secondary-C12:0|GlcNII-C3prime-C10:0|no AraN | 3 ATP + Pseudomonas aeruginosa LPS core precursor 4 + KDO2-lipidA||modified Lipid A|GlcNI-C2-C12:0-secondary-C12:0|GlcNI-C3-C10:0|GlcNII-C2prime-C12:0-secondary-C12:0|GlcNII-C3prime-C10:0|no AraN -> 3 ADP + 3 H+ + Pseudomonas aeruginosa LPS core precursor 9 + KDO2-lipidA||modified Lipid A|GlcNI-C2-C12:0-secondary-C12:0|GlcNI-C3-C10:0|GlcNII-C2prime-C12:0-secondary-C12:0|GlcNII-C3prime-C10:0|no AraN | cytosol | - | (PA5008) or (waaP [PA5009]) | -
rxn80403: Pseudomonas LPS galactosetransferase||modified Lipid A|GlcNI-C2-C12:0-secondary-C12:0|GlcNI-C3-C10:0|GlcNII-C2prime-C12:0-secondary-C12:0|GlcNII-C3prime-C10:0|no AraN | UDP-galactose + Pseudomonas aeruginosa LPS core precursor 9 + KDO2-lipidA||modified Lipid A|GlcNI-C2-C12:0-secondary-C12:0|GlcNI-C3-C10:0|GlcNII-C2prime-C12:0-secondary-C12:0|GlcNII-C3prime-C10:0|no AraN -> UDP + Pseudomonas aeruginosa KDO2-lipidA||modified Lipid A|GlcNI-C2-C12:0-secondary-C12:0|GlcNI-C3-C10:0|GlcNII-C2prime-C12:0-secondary-C12:0|GlcNII-C3prime-C10:0|no AraN | cytosol | - | waaG [PA5010] | -
rxn80396: B-D-glucosyltransferase||modified Lipid A|GlcNI-C2-C12:0-secondary-C12:0|GlcNI-C3-C10:0|GlcNII-C2prime-C12:0-secondary-C12:0|GlcNII-C3prime-C10:0|no AraN | UDP-glucose + Pseudomonas aeruginosa KDO2-lipidA||modified Lipid A|GlcNI-C2-C12:0-secondary-C12:0|GlcNI-C3-C10:0|GlcNII-C2prime-C12:0-secondary-C12:0|GlcNII-C3prime-C10:0|no AraN -> UDP + Pseudomonas aeruginosa LPS - glycoform2||modified Lipid A|GlcNI-C2-C12:0-secondary-C12:0|GlcNI-C3-C10:0|GlcNII-C2prime-C12:0-secondary-C12:0|GlcNII-C3prime-C10:0|no AraN | cytosol | - | PA5004 | -
rxn80404: Pseudomonas LPS alaninetransferase||modified Lipid A|GlcNI-C2-C12:0-secondary-C12:0|GlcNI-C3-C10:0|GlcNII-C2prime-C12:0-secondary-C12:0|GlcNII-C3prime-C10:0|no AraN | L-Alanyl-tRNA + Pseudomonas aeruginosa LPS - glycoform2||modified Lipid A|GlcNI-C2-C12:0-secondary-C12:0|GlcNI-C3-C10:0|GlcNII-C2prime-C12:0-secondary-C12:0|GlcNII-C3prime-C10:0|no AraN -> tRNA(Ala) + Pseudomonas aeruginosa LPS core precursor 2 + KDO2-lipidA||modified Lipid A|GlcNI-C2-C12:0-secondary-C12:0|GlcNI-C3-C10:0|GlcNII-C2prime-C12:0-secondary-C12:0|GlcNII-C3prime-C10:0|no AraN | cytosol | - | null | -
rxn80405: Pseudomonas LPS beta-D-glucose 1,3-transferase||modified Lipid A|GlcNI-C2-C12:0-secondary-C12:0|GlcNI-C3-C10:0|GlcNII-C2prime-C12:0-secondary-C12:0|GlcNII-C3prime-C10:0|no AraN | UDP-glucose + Pseudomonas aeruginosa LPS core precursor 2 + KDO2-lipidA||modified Lipid A|GlcNI-C2-C12:0-secondary-C12:0|GlcNI-C3-C10:0|GlcNII-C2prime-C12:0-secondary-C12:0|GlcNII-C3prime-C10:0|no AraN -> UDP + Pseudomonas aeruginosa KDO-lipidA||modified Lipid A|GlcNI-C2-C12:0-secondary-C12:0|GlcNI-C3-C10:0|GlcNII-C2prime-C12:0-secondary-C12:0|GlcNII-C3prime-C10:0|no AraN | cytosol | - | null | -
rxn80406: Pseudomonas LPS glucose 1,6-transferase||modified Lipid A|GlcNI-C2-C12:0-secondary-C12:0|GlcNI-C3-C10:0|GlcNII-C2prime-C12:0-secondary-C12:0|GlcNII-C3prime-C10:0|no AraN | UDP-glucose + Pseudomonas aeruginosa KDO-lipidA||modified Lipid A|GlcNI-C2-C12:0-secondary-C12:0|GlcNI-C3-C10:0|GlcNII-C2prime-C12:0-secondary-C12:0|GlcNII-C3prime-C10:0|no AraN -> UDP + Pseudomonas aeruginosa LPS core precursor 3 + KDO2-lipidA||modified Lipid A|GlcNI-C2-C12:0-secondary-C12:0|GlcNI-C3-C10:0|GlcNII-C2prime-C12:0-secondary-C12:0|GlcNII-C3prime-C10:0|no AraN | cytosol | - | null | -
rxn80407: Pseudomonasaerugionosa LPS L-Rhamnose 1,3-transferase||modified Lipid A|GlcNI-C2-C12:0-secondary-C12:0|GlcNI-C3-C10:0|GlcNII-C2prime-C12:0-secondary-C12:0|GlcNII-C3prime-C10:0|no AraN | dTDP-4-oxo-L-rhamnose + Pseudomonas aeruginosa LPS core precursor 3 + KDO2-lipidA||modified Lipid A|GlcNI-C2-C12:0-secondary-C12:0|GlcNI-C3-C10:0|GlcNII-C2prime-C12:0-secondary-C12:0|GlcNII-C3prime-C10:0|no AraN -> H+ + dTDP + Pseudomonas aeruginosa LPS core precursor 5 + KDO2-lipidA||modified Lipid A|GlcNI-C2-C12:0-secondary-C12:0|GlcNI-C3-C10:0|GlcNII-C2prime-C12:0-secondary-C12:0|GlcNII-C3prime-C10:0|no AraN | cytosol | - | wapR [PA5000] | -
rxn80408: Pseudomonasaerugionosa LPS L-Rhamnose 1,6-transferase||modified Lipid A|GlcNI-C2-C12:0-secondary-C12:0|GlcNI-C3-C10:0|GlcNII-C2prime-C12:0-secondary-C12:0|GlcNII-C3prime-C10:0|no AraN | dTDP-4-oxo-L-rhamnose + Pseudomonas aeruginosa LPS core precursor 3 + KDO2-lipidA||modified Lipid A|GlcNI-C2-C12:0-secondary-C12:0|GlcNI-C3-C10:0|GlcNII-C2prime-C12:0-secondary-C12:0|GlcNII-C3prime-C10:0|no AraN -> H+ + dTDP + Pseudomonas aeruginosa LPS core precursor 6 + KDO2-lipidA||modified Lipid A|GlcNI-C2-C12:0-secondary-C12:0|GlcNI-C3-C10:0|GlcNII-C2prime-C12:0-secondary-C12:0|GlcNII-C3prime-C10:0|no AraN | cytosol | - | migA [PA0705] | -
rxn80400: Heptosyltransferase I||modified Lipid A|GlcNI-C2-C12:0-secondary-C12:0|GlcNI-C3-C10:0|GlcNII-C2prime-C12:0-secondary-C12:0|GlcNII-C3prime-C10:0|no AraN | ADP-L-glycero-D-manno-heptose + Pseudomonas aeruginosa LPS core precursor 1 + KDO2-lipidA||modified Lipid A|GlcNI-C2-C12:0-secondary-C12:0|GlcNI-C3-C10:0|GlcNII-C2prime-C12:0-secondary-C12:0|GlcNII-C3prime-C10:0|no AraN -> ADP + Pseudomonas aeruginosa LPS - glycoform1||modified Lipid A|GlcNI-C2-C12:0-secondary-C12:0|GlcNI-C3-C10:0|GlcNII-C2prime-C12:0-secondary-C12:0|GlcNII-C3prime-C10:0|no AraN | cytosol | - | waaC [PA5011] | -
rxn80414: Heptosyltransferase II||modified Lipid A|GlcNI-C2-C12:0-secondary-C12:0|GlcNI-C3-C10:0|GlcNII-C2prime-C12:0-secondary-C12:0(2-OH)|GlcNII-C3prime-C10:0|no AraN | ADP-L-glycero-D-manno-heptose + Pseudomonas aeruginosa LPS - glycoform1||modified Lipid A|GlcNI-C2-C12:0-secondary-C12:0|GlcNI-C3-C10:0|GlcNII-C2prime-C12:0-secondary-C12:0(2-OH)|GlcNII-C3prime-C10:0|no AraN -> ADP + Pseudomonas aeruginosa LPS core precursor 8 + KDO2-lipidA||modified Lipid A|GlcNI-C2-C12:0-secondary-C12:0|GlcNI-C3-C10:0|GlcNII-C2prime-C12:0-secondary-C12:0(2-OH)|GlcNII-C3prime-C10:0|no AraN | cytosol | - | waaF [PA5012] | -
rxn80416: Pseudomonas LPS carbamoyltransferase||modified Lipid A|GlcNI-C2-C12:0-secondary-C12:0|GlcNI-C3-C10:0|GlcNII-C2prime-C12:0-secondary-C12:0(2-OH)|GlcNII-C3prime-C10:0|no AraN | Carbamoylphosphate + Pseudomonas aeruginosa LPS core precursor 8 + KDO2-lipidA||modified Lipid A|GlcNI-C2-C12:0-secondary-C12:0|GlcNI-C3-C10:0|GlcNII-C2prime-C12:0-secondary-C12:0(2-OH)|GlcNII-C3prime-C10:0|no AraN -> Phosphate + Pseudomonas aeruginosa LPS core precursor 4 + KDO2-lipidA||modified Lipid A|GlcNI-C2-C12:0-secondary-C12:0|GlcNI-C3-C10:0|GlcNII-C2prime-C12:0-secondary-C12:0(2-OH)|GlcNII-C3prime-C10:0|no AraN | cytosol | - | PA5005 | -
rxn80417: Pseudomonas LPS carbamoylkinase||modified Lipid A|GlcNI-C2-C12:0-secondary-C12:0|GlcNI-C3-C10:0|GlcNII-C2prime-C12:0-secondary-C12:0(2-OH)|GlcNII-C3prime-C10:0|no AraN | 3 ATP + Pseudomonas aeruginosa LPS core precursor 4 + KDO2-lipidA||modified Lipid A|GlcNI-C2-C12:0-secondary-C12:0|GlcNI-C3-C10:0|GlcNII-C2prime-C12:0-secondary-C12:0(2-OH)|GlcNII-C3prime-C10:0|no AraN -> 3 ADP + 3 H+ + Pseudomonas aeruginosa LPS core precursor 9 + KDO2-lipidA||modified Lipid A|GlcNI-C2-C12:0-secondary-C12:0|GlcNI-C3-C10:0|GlcNII-C2prime-C12:0-secondary-C12:0(2-OH)|GlcNII-C3prime-C10:0|no AraN | cytosol | - | (PA5008) or (waaP [PA5009]) | -
rxn80418: Pseudomonas LPS galactosetransferase||modified Lipid A|GlcNI-C2-C12:0-secondary-C12:0|GlcNI-C3-C10:0|GlcNII-C2prime-C12:0-secondary-C12:0(2-OH)|GlcNII-C3prime-C10:0|no AraN | UDP-galactose + Pseudomonas aeruginosa LPS core precursor 9 + KDO2-lipidA||modified Lipid A|GlcNI-C2-C12:0-secondary-C12:0|GlcNI-C3-C10:0|GlcNII-C2prime-C12:0-secondary-C12:0(2-OH)|GlcNII-C3prime-C10:0|no AraN -> UDP + Pseudomonas aeruginosa KDO2-lipidA||modified Lipid A|GlcNI-C2-C12:0-secondary-C12:0|GlcNI-C3-C10:0|GlcNII-C2prime-C12:0-secondary-C12:0(2-OH)|GlcNII-C3prime-C10:0|no AraN | cytosol | - | waaG [PA5010] | -
rxn80411: B-D-glucosyltransferase||modified Lipid A|GlcNI-C2-C12:0-secondary-C12:0|GlcNI-C3-C10:0|GlcNII-C2prime-C12:0-secondary-C12:0(2-OH)|GlcNII-C3prime-C10:0|no AraN | UDP-glucose + Pseudomonas aeruginosa KDO2-lipidA||modified Lipid A|GlcNI-C2-C12:0-secondary-C12:0|GlcNI-C3-C10:0|GlcNII-C2prime-C12:0-secondary-C12:0(2-OH)|GlcNII-C3prime-C10:0|no AraN -> UDP + Pseudomonas aeruginosa LPS - glycoform2||modified Lipid A|GlcNI-C2-C12:0-secondary-C12:0|GlcNI-C3-C10:0|GlcNII-C2prime-C12:0-secondary-C12:0(2-OH)|GlcNII-C3prime-C10:0|no AraN | cytosol | - | PA5004 | -